KBase model GCF_000959725.1: Pyrimidine metabolism
Organism: Burkholderia gladioli
42 reactions and 47 genes.
The model file names no subsystems; reactions are grouped by the subsystem or pathway that their identifiers have in BiGG, VMH, KEGG or MetaCyc, so a group may be only a fragment of its pathway.

1. ATP:CMP phosphotransferase (rxn00364_c0), EC 2.7.4.14, 2.7.4.25
   ATP + CMP + H+ ⇌ ADP + CDP  (cytosol)
   Genes: BM43_RS28390

2. 2'-Deoxycytidine diphosphate:oxidized-thioredoxin 2'-oxidoreductase (rxn06076_c0), EC 1.17.4.1
   CDP + trdrd → H2O + dCDP + trdox  (cytosol)
   Genes: BM43_RS26335 or BM43_RS26330

3. ATP:dCDP phosphotransferase (rxn01673_c0), EC 2.7.4.6
   ATP + dCDP ⇌ ADP + dCTP  (cytosol)
   Genes: BM43_RS34665

4. dCTP aminohydrolase (rxn01672_c0), EC 3.5.4.13
   H2O + H+ + dCTP → NH3 + dUTP  (cytosol)
   Genes: BM43_RS19915

5. ATP:dUDP phosphotransferase (rxn01678_c0), EC 2.7.4.6
   ATP + dUDP ⇌ ADP + dUTP  (cytosol)
   Genes: BM43_RS34665

6. dUTP nucleotidohydrolase (rxn01519_c0), EC 3.6.1.19, 3.6.1.23
   H2O + dUTP → PPi + 2 H+ + dUMP  (cytosol)
   Genes: BM43_RS20345

7. 2'-Deoxyuridine 5'-monophosphate phosphohydrolase (rxn01521_c0), EC 3.1.3.5
   H2O + dUMP → Phosphate + Deoxyuridine  (cytosol)
   Genes: BM43_RS20485 and BM43_RS34705

8. deoxyuridine:orthophosphate 2-deoxy-D-ribosyltransferase (rxn01799_c0), EC 2.4.2.1, 2.4.2.23, 2.4.2.3
   Phosphate + Deoxyuridine ⇌ Uracil + deoxyribose-1-phosphate  (cytosol)
   Genes: BM43_RS03060

9. uracil hydro-lyase (adding D-ribose 5-phosphate;pseudouridine-5'-phosphate-forming) (rxn00776_c0), EC 3.2.-.-, 4.2.1.70
   Uracil + ribose-5-phosphate → H2O + Pseudouridine 5'-phosphate  (cytosol)
   Genes: (BM43_RS32075 and BM43_RS08175 and BM43_RS35900) or (BM43_RS34555 and BM43_RS20410 and BM43_RS28740 and BM43_RS32050 and BM43_RS20210)

10. UMP:diphosphate phospho-alpha-D-ribosyltransferase (rxn00711_c0), EC 2.4.2.9
   Uracil + PRPP → PPi + H+ + UMP  (cytosol)
   Genes: BM43_RS27520 and BM43_RS18970

11. ATP:UMP phosphotransferase (rxn00119_c0), EC 2.7.4.14, 2.7.4.22, 2.7.4.4
   ATP + H+ + UMP → ADP + UDP  (cytosol)

12. 5,6-Dihydrouracil:NADP+ oxidoreductase (rxn00720_c0), EC 1.3.1.2
   NADP + Hydrouracil ⇌ NADPH + H+ + Uracil  (cytosol)
   Genes: BM43_RS07955

13. thymidine:phosphate deoxy-alpha-D-ribosyltransferase (rxn01146_c0), EC 2.4.2.2, 2.4.2.4
   Phosphate + Thymidine ⇌ Thymine + deoxyribose-1-phosphate  (cytosol)
   Genes: BM43_RS07925

14. 5,6-Dihydrothymine:NADP+ oxidoreductase (rxn01028_c0), EC 1.3.1.2
   NADP + Dihydrothymine ⇌ NADPH + H+ + Thymine  (cytosol)
   Genes: BM43_RS07955

15. 5,10-Methylenetetrahydrofolate:dUMP C-methyltransferase (rxn01520_c0), EC 2.1.1.45
   5-10-Methylenetetrahydrofolate + dUMP → dTMP + Dihydrofolate  (cytosol)
   Genes: BM43_RS28600

16. ATP:dTMP phosphotransferase (rxn01513_c0), EC 2.7.4.12, 2.7.4.13, 2.7.4.9
   ATP + H+ + dTMP ⇌ ADP + dTDP  (cytosol)
   Genes: BM43_RS35025

17. ATP:dTDP phosphotransferase (rxn01512_c0), EC 2.7.4.6
   ATP + dTDP ⇌ ADP + TTP  (cytosol)
   Genes: BM43_RS34665

18. ATP:dCMP phosphotransferase (rxn01219_c0), EC 2.7.4.14, 2.7.4.25
   ATP + H+ + dCMP ⇌ ADP + dCDP  (cytosol)
   Genes: BM43_RS28390

19. NADPH:oxidized-thioredoxin oxidoreductase (rxn05289_c0), EC 1.6.4.5, 1.8.1.9
   NADPH + H+ + trdox ⇌ NADP + trdrd  (cytosol)
   Genes: BM43_RS28025 and BM43_RS06525

20. 2'-Deoxyuridine 5'-diphosphate:oxidized-thioredoxin 2'-oxidoreductase (rxn06075_c0), EC 1.17.4.1
   UDP + trdrd → H2O + dUDP + trdox  (cytosol)
   Genes: BM43_RS26335 or BM43_RS26330

21. ATP:CDP phosphotransferase (rxn00409_c0), EC 2.7.4.6
   ATP + CDP ⇌ ADP + CTP  (cytosol)
   Genes: BM43_RS34665

22. UTP:ammonia ligase(ADP-forming) (rxn00410_c0), EC 6.3.4.2
   ATP + NH3 + UTP ⇌ ADP + Phosphate + CTP + 2 H+  (cytosol)
   Genes: BM43_RS17990

23. CTP aminohydrolase (rxn00407_c0), EC 3.5.4.13
   H2O + CTP + H+ → NH3 + UTP  (cytosol)
   Genes: BM43_RS19915

24. UTP:L-glutamine amido-ligase (ADP-forming) (rxn00412_c0), EC 6.3.4.2
   H2O + ATP + L-Glutamine + UTP → ADP + Phosphate + L-Glutamate + CTP + 2 H+  (cytosol)
   Genes: BM43_RS17990

25. ATP:UDP phosphotransferase (rxn00117_c0), EC 2.7.4.6
   ATP + UDP ⇌ ADP + UTP  (cytosol)
   Genes: BM43_RS34665

26. Cytosine aminohydrolase (rxn00717_c0), EC 3.5.4.1
   H2O + H+ + Cytosine → NH3 + Uracil  (cytosol)
   Genes: BM43_RS33350 and BM43_RS05710

27. Orotidine-5'-phosphate:diphosphate phospho-alpha-D-ribosyl-transferase (rxn01362_c0), EC 2.4.2.10
   PRPP + Orotate → PPi + H+ + Orotidylic acid  (cytosol)
   Genes: BM43_RS24940

28. orotidine-5'-phosphate carboxy-lyase (UMP-forming) (rxn00710_c0), EC 4.1.1.23
   H+ + Orotidylic acid → CO2 + UMP  (cytosol)
   Genes: BM43_RS26465

29. (S)-Dihydroorotate amidohydrolase (rxn01465_c0), EC 3.5.2.3
   H2O + S-Dihydroorotate ⇌ H+ + N-Carbamoyl-L-aspartate  (cytosol)
   Genes: BM43_RS26670 and BM43_RS36735 and BM43_RS27530 and BM43_RS29755

30. ITP:cytidine 5'-phosphotransferase (rxn00707_c0), EC 2.7.1.48
   ITP + Cytidine ⇌ CMP + H+ + IDP  (cytosol)
   Genes: BM43_RS28390

31. 2',3'-Cyclic CMP 3'-nucleotidohydrolase (rxn02762_c0), EC 3.1.4.16
   H2O + 2',3'-Cyclic CMP → H+ + 3'-CMP  (cytosol)
   Genes: BM43_RS22265

32. 2',3'-Cyclic UMP 3'-nucleotidohydrolase (rxn02522_c0), EC 3.1.4.16
   H2O + 2',3'-Cyclic UMP → H+ + 3'-UMP  (cytosol)
   Genes: BM43_RS22265

33. 5-Methylcytosine aminohydrolase (rxn01025_c0), EC 3.5.4.1
   H2O + H+ + 5-Methylcytosine → NH3 + Thymine  (cytosol)
   Genes: BM43_RS33350 and BM43_RS05710

34. P1,P4-bis(5'-uridyl)-tetraphosphate uridylohydrolase (rxn00714_c0), EC 3.6.1.17
   H2O + UppppU → UTP + H+ + UMP  (cytosol)
   Genes: BM43_RS10020

35. hydrogen-carbonate:L-glutamine amido-ligase (ADP-forming, carbamate-phosphorylating) (rxn00414_c0), EC 6.3.5.5
   H2O + 2 ATP + L-Glutamine + H2CO3 → 2 ADP + Phosphate + L-Glutamate + 2 H+ + Carbamoylphosphate  (cytosol)
   Genes: BM43_RS30025 and BM43_RS30035

36. Carbamoyl-phosphate:L-aspartate carbamoyltransferase (rxn01018_c0), EC 2.1.3.2
   L-Aspartate + Carbamoylphosphate → Phosphate + H+ + N-Carbamoyl-L-aspartate  (cytosol)
   Genes: BM43_RS04100 and BM43_RS27525

37. Deoxycytidine aminohydrolase (rxn01800_c0), EC 3.5.4.14, 3.5.4.5
   H2O + H+ + Deoxycytidine → NH3 + Deoxyuridine  (cytosol)
   Genes: BM43_RS07915

38. 5,6-Dihydrouracil amidohydrolase (rxn01626_c0), EC 3.5.2.2
   H2O + Hydrouracil → H+ + 3-Ureidopropanoate  (cytosol)
   Genes: BM43_RS07945

39. N-Carbamoyl-beta-alanine amidohydrolase (rxn00654_c0), EC 3.5.1.6
   H2O + 2 H+ + 3-Ureidopropanoate → CO2 + NH3 + beta-Alanine  (cytosol)
   Genes: BM43_RS13800 and BM43_RS25115 and BM43_RS07965 and BM43_RS33935 and BM43_RS16455

40. Cytidine aminohydrolase (rxn01368_c0), EC 3.5.4.5
   H2O + H+ + Cytidine → NH3 + Uridine  (cytosol)
   Genes: BM43_RS07915

41. 5,6-Dihydrothymine amidohydrolase (rxn02190_c0), EC 3.5.2.2
   H2O + Dihydrothymine → H+ + 3-Ureidoisobutyrate  (cytosol)
   Genes: BM43_RS07945

42. 3-Ureidoisobutyrate amidohydrolase (rxn03188_c0), EC 3.5.1.6
   H2O + 2 H+ + 3-Ureidoisobutyrate → CO2 + NH3 + 3-Aminoisobutanoate  (cytosol)
   Genes: BM43_RS13800 and BM43_RS25115 and BM43_RS07965 and BM43_RS33935 and BM43_RS16455